One subsystem of Lactobacillus fermentum strain SHI-2 (Tjmoutinho/Lactobacillus), a genome-scale metabolic model of Limosilactobacillus fermentum: 8 reactions and 10 genes.
The model file names no subsystems; reactions are grouped by the subsystem or pathway that their identifiers have in BiGG, VMH, KEGG or MetaCyc, so a group may be only a fragment of its pathway.

reaction | equation | compartment | EC | gene rule | PMID
ATP:thiamine diphosphotransferase | ATP + Thiamin <=> AMP + TPP + H+ | cytosol | 2.7.6.2 | 1613_._156_._peg_._1036 | -
ATP:thiamin-phosphate phosphotransferase | ATP + H+ + Thiamine phosphate <=> ADP + TPP | cytosol | 2.7.4.16 | 1613_._156_._peg_._689 | -
Thiamin hydrolase | H2O + Thiamin => H+ + Toxopyrimidine + 4-Methyl-5--2-hydroxyethyl-thiazole | cytosol | 3.5.99.2 | 1613_._156_._peg_._805 | -
ATP:4-amino-5-hydroxymethyl-2-methylpyrimidine 5-phosphotransferase | ATP + Toxopyrimidine <=> ADP + H+ + 4-Amino-5-phosphomethyl-2-methylpyrimidine | cytosol | 2.7.1.49 | 1613_._156_._peg_._790 or 1613_._156_._peg_._792 | -
ATP:4-amino-2-methyl-5-phosphomethylpyrimidine phosphotransferase | ATP + H+ + 4-Amino-5-phosphomethyl-2-methylpyrimidine <=> ADP + 4-Amino-2-methyl-5-diphosphomethylpyrimidine | cytosol | 2.7.4.7 | 1613_._156_._peg_._790 or 1613_._156_._peg_._792 | -
2-methyl-4-amino-5-hydroxymethylpyrimidine-diphosphate:4-methyl-5-(2-phosphoethyl)-thiazole 2-methyl-4-aminopyridine-5-methenyltransferase | 4-Methyl-5--2-phosphoethyl-thiazole + 4-Amino-2-methyl-5-diphosphomethylpyrimidine <=> PPi + Thiamine phosphate | cytosol | 2.5.1.3 | 1613_._156_._peg_._791 | -
ATP:4-methyl-5-(2-hydroxyethyl)-thiazole 2-phosphotransferase | ATP + 4-Methyl-5--2-hydroxyethyl-thiazole <=> ADP + H+ + 4-Methyl-5--2-phosphoethyl-thiazole | cytosol | 2.7.1.50 | 1613_._156_._peg_._793 | -
1-Deoxy-D-xylulose-5-phosphate pyruvate-lyase (carboxylating) | Pyruvate + H+ + Glyceraldehyde3-phosphate => CO2 + 1-deoxy-D-xylulose5-phosphate | cytosol | 2.2.1.7 | 1613_._156_._peg_._1421 or 1613_._156_._peg_._67 or 1613_._156_._peg_._68 | -

Subsystem: Thiamine metabolism